Exchange and demand reactions in Gardnerella vaginalis
Subsystem of 2702.178 (emmamglass/Gardnerella_Pangenome), a genome-scale metabolic model of Gardnerella vaginalis. It holds 44 reactions.

Boundary reactions, cytosol, leaves the system: Biomass.

Boundary reactions, extracellular, both ways: Mg; 4MOP; Mn2+; TPP; 3MOP; Squalene 2,3-oxide; L-Histidine; Manganese(IV) oxide; Tetrathionate; Fe2+; Ca2+; K+; Na+; FADH2; Co3+; Dethiobiotin; H+; methymenaquinol 7; Phosphate; O2; L-Alanine; L-Arginine; L-Asparagine; L-Aspartate; L-Cysteine; L-Glutamine; L-Glutamate; Glycine; L-Isoleucine; L-Leucine; L-Lysine; L-Methionine; L-Phenylalanine; L-Proline; L-Serine; L-Threonine; L-Tryptophan; L-Tyrosine; L-Valine; D-Glucose; Co2+; Cl-; Histidine.